Generated by homology with MetaCyc database (JunGeng/Microbiota-D3): (5Z)-dodecenoate biosynthesis I
Organism: Dorea longicatena DSM 13814
4 reactions and 5 genes.

1. (R)3-hydroxydecenoyl-[acp]-[acyl-carrier protein]hydro-lyase (trans-Delta2-decenoyl-[acyl-carrier-protein]-forming);(R)-3-hydroxydecanoyl-[acp] dehydratase;(3R)-3-hydroxydecanoyl-[acyl-carrier protein] dehydratase;3-hydroxydecanoyl-[acp] dehydrase;(3R)-3-hydroxydecanoyl-[acp] dehydratase;3-hydroxydecanoyl-[acyl-carrier-protein] dehydratase, EC 2.3.1.86, 2.3.1.85, 4.2.1.59
   (R)-3-Hydroxydecanoyl-[acyl-carrier protein] -> O-(S-2E-decenoylpantetheine-4'-phosphoryl)-L-serine residue + H2O  (system)
   Genes: fabZ [WP_006428218.1]

2. trans-2-decenoyl-ACP isomerase;(2E)-dec-2-enoyl-[acp] isomerase;trans-2-decenoyl-[acyl-carrier-protein] isomerase;trans-2-decenoyl-[acyl-carrier protein] isomerase, EC 5.3.3.14
   O-(S-2E-decenoylpantetheine-4'-phosphoryl)-L-serine residue <-> Cis-delta-3-decenoyl-ACPs  (system)
   Genes: fabZ [WP_006428218.1] or NQ508_RS11890 [WP_006428221.1]

3. (5Z)-3-oxo-dodec-5-enoyl-[acp] synthase;beta-keto-cis-Delta5-dodecenoyl-[acp] synthase, EC 2.3.1.179, 2.3.1.41
   Cis-delta-3-decenoyl-ACPs + Malonyl-acyl-carrierprotein- + H+ -> Acyl carrier protein + CO2 + O-[S-3-oxo-(5Z-dodecenoylpantetheine)-4'-phosphoryl]-L-serine residue  (system)
   Genes: fabF [WP_006428216.1]
   Evidence: PMID 11566998

4. 3-oxo-cis-Delta5-dodecenoyl-[acp] reductase, EC 1.1.1.100
   NADPH + H+ + O-[S-3-oxo-(5Z-dodecenoylpantetheine)-4'-phosphoryl]-L-serine residue -> NADP+ + O-[S-(3R)-hydroxy-(5Z)-dodecenoylpantetheine-4'-phosphoryl]-L-serine residue  (system)
   Genes: ymfI [WP_006426400.1] or WP_130096247.1